BPE_RA8 (Devlin-Moyer/macaw), a genome-scale metabolic model of an organism or community that the file does not name: subsystems with one or two reactions (part 2 of 5)

NADH to cytochrome bo oxidase electron transfer II
1. ubiquinol oxidase (H+-transporting), EC 1.10.3.10
   oxygen + 2 UQH2 → 2 UQ + 2 H2O  (system)
   Genes: BP2728 or BP2729 or BP2730 or BP2930 or BP2931 or BP2932 or BP2933
2. NADH:ubiquinone oxidoreductase;NADH:ubiquinone oxidoreductase (internal);NADH:ubiquinone oxidoreductase 1 (external);NADH:ubiquinone oxidoreductase 2 (external), EC 1.6.5.9
   NADH + H+ + UQ → NAD+ + UQH2  (system)
   Genes: BP3491

succinate to cytochrome bo oxidase electron transfer
1. ubiquinol oxidase (H+-transporting), EC 1.10.3.10
   oxygen + 2 UQH2 → 2 UQ + 2 H2O  (system)
   Genes: BP2728 or BP2729 or BP2730 or BP2930 or BP2931 or BP2932 or BP2933
2. succinate dehydrogenase;succinate:quinone oxidoreductase;succinate-ubiquinone reductase;succinate dehydrogenase (ubiquinone), EC 1.3.5.1
   succinate + UQ → fumarate + UQH2  (system)
   Genes: BP2360 or BP2361

2-chloroacrylate degradation I
1. D-lactate dehydrogenase, EC 1.1.5.12
   (R)-lactate + UQ → pyruvate + UQH2  (system)
   Genes: BP0651
2. 2-chloroacrylate reductase, EC 1.3.1.103
   2-chloroacrylate + NADPH + H+ → (S)-2-chloropropanoate + NADP+  (system)
   Genes: BP2283 or BP3708

thiosulfate oxidation I (to tetrathionate)
1. thiosulfate dehydrogenase
   2 Oxidized-ferredoxins + 2 thiosulfate → tetrathionate + 2 H+ + 2 Reduced-ferredoxins  (system)
   Genes: BP1579

succinate to cytochrome bd oxidase electron transfer
1. succinate dehydrogenase;succinate:quinone oxidoreductase;succinate-ubiquinone reductase;succinate dehydrogenase (ubiquinone), EC 1.3.5.1
   succinate + UQ → fumarate + UQH2  (system)
   Genes: BP2360 or BP2361
2. cytochrome bd-II terminal oxidase;cytochrome bd-I terminal oxidase, EC 1.10.3.14
   oxygen + 2 UQH2 → 2 UQ + 2 H2O  (system)
   Genes: BP0259 or BP0260 or BP3225

nitrate reduction VIIIb (dissimilatory)
1. NADH:ubiquinone oxidoreductase;NADH:ubiquinone oxidoreductase (internal);NADH:ubiquinone oxidoreductase 1 (external);NADH:ubiquinone oxidoreductase 2 (external), EC 1.6.5.9
   NADH + H+ + UQ → NAD+ + UQH2  (system)
   Genes: BP3491

NADH to cytochrome bd oxidase electron transfer II
1. NADH:ubiquinone oxidoreductase;NADH:ubiquinone oxidoreductase (internal);NADH:ubiquinone oxidoreductase 1 (external);NADH:ubiquinone oxidoreductase 2 (external), EC 1.6.5.9
   NADH + H+ + UQ → NAD+ + UQH2  (system)
   Genes: BP3491
2. cytochrome bd-II terminal oxidase;cytochrome bd-I terminal oxidase, EC 1.10.3.14
   oxygen + 2 UQH2 → 2 UQ + 2 H2O  (system)
   Genes: BP0259 or BP0260 or BP3225

NAD/NADP-NADH/NADPH mitochondrial interconversion (yeast)
1. NADH:ubiquinone oxidoreductase;NADH:ubiquinone oxidoreductase (internal);NADH:ubiquinone oxidoreductase 1 (external);NADH:ubiquinone oxidoreductase 2 (external), EC 1.6.5.9
   NADH + H+ + UQ → NAD+ + UQH2  (system)
   Genes: BP3491
2. NAD kinase;NAD(+) kinase, EC 2.7.1.23
   ATP + NAD+ → ADP + NADP+ + H+  (system)
   Genes: BP2505

formate to nitrite electron transfer
1. formate dehydrogenase N, EC 1.1.5.6
   formate + Menaquinones + H+ → CO2 + MQH2  (system)
   Genes: BP1475

formate to trimethylamine N-oxide electron transfer
1. formate dehydrogenase N, EC 1.1.5.6
   formate + Menaquinones + H+ → CO2 + MQH2  (system)
   Genes: BP1475

formate to dimethyl sulfoxide electron transfer
1. formate dehydrogenase N, EC 1.1.5.6
   formate + Menaquinones + H+ → CO2 + MQH2  (system)
   Genes: BP1475

nitrate reduction III (dissimilatory)
1. formate dehydrogenase N, EC 1.1.5.6
   formate + Menaquinones + H+ → CO2 + MQH2  (system)
   Genes: BP1475

pyruvate to cytochrome bd oxidase electron transfer
1. cytochrome bd-II terminal oxidase;cytochrome bd-I terminal oxidase, EC 1.10.3.14
   oxygen + 2 UQH2 → 2 UQ + 2 H2O  (system)
   Genes: BP0259 or BP0260 or BP3225

candicidin biosynthesis
1. acetyl/propionyl-coa carboxylase alpha chain;acetyl-CoA carboxylase;acetyl CoA carboxytransferase;acetyl-CoA carboxyltransferase;Biotin carboxylase;acetyl-CoA carboxytransferase
   acetyl-CoA + a [BCCP dimer]-N6-carboxybiotinyl-L-lysine → malonyl-CoA + a [BCCP dimer]-N6-biotinyl-L-lysine  (system)
   Genes: BP1910 or BP3591
2. candicidin polyketide synthase
   4-aminobenzoyl-CoA + 4 (S)-methylmalonyl-CoA + 15 malonyl-CoA + 28 NADPH + 47 H+ → 15 CO2 + 20 CoA + candicinolide + 28 NADP+ + 16 H2O  (system)
   Genes: BP0800

nitroglycerin degradation
1. nitroglycerin reductase (1,2-dinitroglycerol-forming);nitroglycerin reductase (1,2-dinitroglycerol forming)
   nitroglycerin + NADH-P-OR-NOP → 1,2-dinitroglycerol + NAD(P)+ + nitrite  (system)
   Genes: BP1940
2. nitroglycerin reductase (1,3-dinitroglycerol forming);nitroglycerin reductase (1,3-dinitroglycerol-forming)
   nitroglycerin + NADH-P-OR-NOP → 1,3-dinitroglycerol + NAD(P)+ + nitrite  (system)
   Genes: BP1940

adenosine nucleotides degradation III
1. AMP nucleosidase, EC 3.2.2.4
   AMP + H2O → adenine + ribose-5-phosphate  (system)
   Genes: BP1583

L-alanine biosynthesis III
1. cysteine desulfurase;L-cysteine:[protein cysteine] sulfurtransferase, EC 2.8.1.7
   L-cysteine + -Cys- → L-alanine + C15812  (system)
   Genes: BP1799

CDP-diacylglycerol biosynthesis II
1. glycerol-3-phosphate dehydrogenase, EC 1.1.1.94
   glycerone phosphate + NADH-P-OR-NOP + H+ → sn-glycerol 3-phosphate + NAD(P)+  (system)
   Genes: BP0603
2. phosphatidate cytidylyltransferase;CDP-diacylglycerol synthase;CTP:phosphatidate cytidyltransferase, EC 2.7.7.41
   CTP + 1-acyl-2-hexadecenoyl-sn-glycero-3-phosphate + H+ → CDP-DAG + diphosphate  (system)
   Genes: BP1424

CDP-diacylglycerol biosynthesis I
1. glycerol-3-phosphate dehydrogenase, EC 1.1.1.94
   glycerone phosphate + NADH-P-OR-NOP + H+ → sn-glycerol 3-phosphate + NAD(P)+  (system)
   Genes: BP0603
2. phosphatidate cytidylyltransferase;CDP-diacylglycerol synthase;CTP:phosphatidate cytidyltransferase, EC 2.7.7.41
   CTP + 1-acyl-2-hexadecenoyl-sn-glycero-3-phosphate + H+ → CDP-DAG + diphosphate  (system)
   Genes: BP1424

p-cymene degradation to p-cumate
1. cumic aldehyde dehydrogenase, EC 1.2.1.29
   p-cumic aldehyde + NAD+ + H2O → p-cumate + NADH + 2 H+  (system)
   Genes: BP0465

2-aminoethylphosphonate degradation I
1. phosphonoacetaldehyde hydrolase, EC 3.11.1.1
   phosphonoacetaldehyde + H2O ⇌ acetaldehyde + H+ + phosphate  (system)
   Genes: BP2275

L-tyrosine biosynthesis I
1. tyrosine aminotransferase;L-tyrosine:2-oxoglutarate aminotransferase;tyrosine/phenylalanine aminotransferase, EC 2.6.1.57, 2.6.1.5
   2-oxoglutarate + L-tyrosine ⇌ L-glutamate + 4-hydroxyphenylpyruvate  (system)
   Genes: BP2858
2. chorismate mutase, EC 5.4.99.5
   chorismate ⇌ prephenate  (system)
   Genes: BP0946

4-hydroxybenzoate biosynthesis I (eukaryotes)
1. tyrosine aminotransferase;L-tyrosine:2-oxoglutarate aminotransferase;tyrosine/phenylalanine aminotransferase, EC 2.6.1.57, 2.6.1.5
   2-oxoglutarate + L-tyrosine ⇌ L-glutamate + 4-hydroxyphenylpyruvate  (system)
   Genes: BP2858
2. 4-coumarate coenzyme A ligase;4-coumarate:CoA ligase;4-coumaroyl-CoA synthetase;4-coumarate-CoA ligase;4-coumarate--CoA ligase, EC 6.2.1.12
   ATP + CoA + 4-coumarate → AMP + 4-coumaroyl-CoA + diphosphate  (system)
   Genes: BP2870

atromentin biosynthesis
1. tyrosine aminotransferase;L-tyrosine:2-oxoglutarate aminotransferase;tyrosine/phenylalanine aminotransferase, EC 2.6.1.57, 2.6.1.5
   2-oxoglutarate + L-tyrosine ⇌ L-glutamate + 4-hydroxyphenylpyruvate  (system)
   Genes: BP2858

L-tyrosine degradation IV (to 4-methylphenol)
1. tyrosine aminotransferase;L-tyrosine:2-oxoglutarate aminotransferase;tyrosine/phenylalanine aminotransferase, EC 2.6.1.57, 2.6.1.5
   2-oxoglutarate + L-tyrosine ⇌ L-glutamate + 4-hydroxyphenylpyruvate  (system)
   Genes: BP2858

L-tyrosine degradation III
1. tyrosine aminotransferase;L-tyrosine:2-oxoglutarate aminotransferase;tyrosine/phenylalanine aminotransferase, EC 2.6.1.57, 2.6.1.5
   2-oxoglutarate + L-tyrosine ⇌ L-glutamate + 4-hydroxyphenylpyruvate  (system)
   Genes: BP2858

(S)-reticuline biosynthesis I
1. tyrosine aminotransferase;L-tyrosine:2-oxoglutarate aminotransferase;tyrosine/phenylalanine aminotransferase, EC 2.6.1.57, 2.6.1.5
   2-oxoglutarate + L-tyrosine ⇌ L-glutamate + 4-hydroxyphenylpyruvate  (system)
   Genes: BP2858

4-hydroxyphenylpyruvate biosynthesis
1. tyrosine aminotransferase;L-tyrosine:2-oxoglutarate aminotransferase;tyrosine/phenylalanine aminotransferase, EC 2.6.1.57, 2.6.1.5
   2-oxoglutarate + L-tyrosine ⇌ L-glutamate + 4-hydroxyphenylpyruvate  (system)
   Genes: BP2858

rosmarinic acid biosynthesis I
1. tyrosine aminotransferase;L-tyrosine:2-oxoglutarate aminotransferase;tyrosine/phenylalanine aminotransferase, EC 2.6.1.57, 2.6.1.5
   2-oxoglutarate + L-tyrosine ⇌ L-glutamate + 4-hydroxyphenylpyruvate  (system)
   Genes: BP2858

L-tyrosine degradation II
1. tyrosine aminotransferase;L-tyrosine:2-oxoglutarate aminotransferase;tyrosine/phenylalanine aminotransferase, EC 2.6.1.57, 2.6.1.5
   2-oxoglutarate + L-tyrosine ⇌ L-glutamate + 4-hydroxyphenylpyruvate  (system)
   Genes: BP2858

L-tyrosine biosynthesis II
1. arogenate dehydrogenase, EC 1.3.1.78
   L-arogenate + NADP+ → CO2 + NADPH + L-tyrosine  (system)
   Genes: BP0947
2. chorismate mutase, EC 5.4.99.5
   chorismate ⇌ prephenate  (system)
   Genes: BP0946

sucrose degradation V (sucrose alpha-glucosidase)
1. triosephosphate isomerase;triose-phosphate isomerase;D-glyceraldehyde-3-phosphate aldose-ketose-isomerase;triose phosphate isomerase, EC 5.3.1.1
   D-glyceraldehyde 3-phosphate ⇌ glycerone phosphate  (system)
   Genes: BP0801

NAD phosphorylation and dephosphorylation
1. pyridine nucleotide transhydrogenase;NAD(P) transhydrogenase, EC 1.6.1.5
   NADH + NADP+ → NAD+ + NADPH  (system)
   Genes: BP2897
2. NAD kinase;NAD(+) kinase, EC 2.7.1.23
   ATP + NAD+ → ADP + NADP+ + H+  (system)
   Genes: BP2505

NAD phosphorylation and transhydrogenation
1. pyridine nucleotide transhydrogenase;NAD(P) transhydrogenase, EC 1.6.1.5
   NADH + NADP+ → NAD+ + NADPH  (system)
   Genes: BP2897
2. NAD kinase;NAD(+) kinase, EC 2.7.1.23
   ATP + NAD+ → ADP + NADP+ + H+  (system)
   Genes: BP2505

4-ethylphenol degradation (anaerobic)
1. thiolase
   CoA + 4-hydroxybenzoyl-acetyl-CoA → acetyl-CoA + 4-hydroxybenzoyl-CoA  (system)
   Genes: BP2099
2. 4-hydroxyacetophenone carboxylase
   ATP + CO2 + 4-hydroxyacetophenone + 2 H2O → AMP + 4-hydroxybenzoyl-acetate + 3 H+ + 2 phosphate  (system)
   Genes: BP0883 or BP0884

1,4-dihydroxy-2-naphthoate biosynthesis
1. o-succinylbenzoatemdashCoA ligase;O-succinylbenzoate-CoA ligase;2-succinylbenzoate--CoA ligase;o-succinylbenzoate--CoA ligase, EC 6.2.1.26
   ATP + CoA + 2-succinylbenzoate → AMP + 4-(2'-carboxyphenyl)-4-oxobutyryl-CoA + diphosphate  (system)
   Genes: BP0624

cyanate degradation
1. carbonate dehydratase;beta-carbonic anhydrase, EC 4.2.1.1
   hydrogencarbonate + H+ ⇌ CO2 + H2O  (system)
   Genes: BP3425
   Evidence: PMID 2433278

CO2 fixation into oxaloacetate (anaplerotic)
1. carbonate dehydratase;beta-carbonic anhydrase, EC 4.2.1.1
   hydrogencarbonate + H+ ⇌ CO2 + H2O  (system)
   Genes: BP3425
   Evidence: PMID 2433278
2. phosphoenolpyruvate carboxylase, EC 4.1.1.31
   hydrogencarbonate + phosphoenolpyruvate → oxaloacetate + phosphate  (system)
   Genes: BP0215

N-end rule pathway II (prokaryotic)
1. leucylD,E-transferase, EC 2.3.2.29
   Charged-LEU-tRNAs + (2S)-2-ammonio-4-carboxylatobutanoyl → LEU-tRNAs + L-leucyl-L-glutamyl-[protein] + H+  (system)
   Genes: BP3443
2. leucylD,E-transferase, EC 2.3.2.29
   Charged-LEU-tRNAs + (2S)-2-ammonio-3-carboxylatopropanoyl → LEU-tRNAs + L-leucyl-L-aspartyl-[protein] + H+  (system)
   Genes: BP3443

L-aspartate degradation I
1. aspartate transaminase;aspartate aminotransferase, EC 2.6.1.1
   2-oxoglutarate + L-aspartate ⇌ L-glutamate + oxaloacetate  (system)
   Genes: BP1185

L-asparagine degradation III (mammalian)
1. aspartate transaminase;aspartate aminotransferase, EC 2.6.1.1
   2-oxoglutarate + L-aspartate ⇌ L-glutamate + oxaloacetate  (system)
   Genes: BP1185

L-aspartate biosynthesis
1. aspartate transaminase;aspartate aminotransferase, EC 2.6.1.1
   2-oxoglutarate + L-aspartate ⇌ L-glutamate + oxaloacetate  (system)
   Genes: BP1185

L-glutamate degradation II
1. aspartate transaminase;aspartate aminotransferase, EC 2.6.1.1
   2-oxoglutarate + L-aspartate ⇌ L-glutamate + oxaloacetate  (system)
   Genes: BP1185

L-aspartate degradation II
1. aspartate transaminase;aspartate aminotransferase, EC 2.6.1.1
   2-oxoglutarate + L-aspartate ⇌ L-glutamate + oxaloacetate  (system)
   Genes: BP1185
2. malate dehydrogenase;malate dehydrogenase (NAD);malate dehydrogenase (NAD-linked), EC 1.1.1.37
   (S)-malate + NAD+ ⇌ NADH + oxaloacetate + H+  (system)
   Genes: BP2365

L-histidine degradation II
1. N-formylglutamate amidohydrolase, EC 3.5.1.68
   N-formyl-L-glutamate + H2O → formate + L-glutamate  (system)
   Genes: BP2725

L-pipecolate biosynthesis
1. ketimine reductase;Delta1-piperideine-2-carboxylate reductase, EC 1.5.1.1
   1-piperideine-2-carboxylate + NADH-P-OR-NOP + 2 H+ → L-pipecolate + NAD(P)+  (system)
   Genes: BP0354 or BP1505

L-lysine degradation II (L-pipecolate pathway)
1. ketimine reductase;Delta1-piperideine-2-carboxylate reductase, EC 1.5.1.1
   1-piperideine-2-carboxylate + NADH-P-OR-NOP + 2 H+ → L-pipecolate + NAD(P)+  (system)
   Genes: BP0354 or BP1505
2. alpha-aminoadipate aminotransferase;L-2-aminoadipate aminotransferase;2-aminoadipate-2-oxoglutarate aminotransferase, EC 2.6.1.39
   2-oxoglutarate + L-2-aminoadipate ⇌ 2-oxoadipate + L-glutamate  (system)
   Genes: BP0412 or BP0559 or BP2292 or BP2580 or BP2599 or BP3156 or BP3685

putrescine biosynthesis IV
1. arginase, EC 3.5.3.1
   L-arginine + H2O ⇌ L-ornithine + urea  (system)
   Genes: BP0538
2. arginine decarboxylase, degradative;arginine decarboxylase, biosynthetic;pyruvoyl-dependent arginine decarboxylase, EC 4.1.1.19
   L-arginine + H+ ⇌ agmatine + CO2  (system)
   Genes: BP0190

L-arginine degradation VII (arginase 3 pathway)
1. arginase, EC 3.5.3.1
   L-arginine + H2O ⇌ L-ornithine + urea  (system)
   Genes: BP0538

superpathway of nicotine biosynthesis
1. quinolinate phosphoribosyltransferase (decarboxylating);nicotinate-nucleotide pyrophosphorylase;quinolinate phosphoribosyl transferase (decarboxylating), EC 2.4.2.19
   2 H+ + 5-phospho-alpha-D-ribose 1-diphosphate + quinolinate → CO2 + beta-nicotinate D-ribonucleotide + diphosphate  (system)
   Genes: BP3725

nicotine biosynthesis
1. quinolinate phosphoribosyltransferase (decarboxylating);nicotinate-nucleotide pyrophosphorylase;quinolinate phosphoribosyl transferase (decarboxylating), EC 2.4.2.19
   2 H+ + 5-phospho-alpha-D-ribose 1-diphosphate + quinolinate → CO2 + beta-nicotinate D-ribonucleotide + diphosphate  (system)
   Genes: BP3725

NAD biosynthesis from 2-amino-3-carboxymuconate semialdehyde
1. quinolinate phosphoribosyltransferase (decarboxylating);nicotinate-nucleotide pyrophosphorylase;quinolinate phosphoribosyl transferase (decarboxylating), EC 2.4.2.19
   2 H+ + 5-phospho-alpha-D-ribose 1-diphosphate + quinolinate → CO2 + beta-nicotinate D-ribonucleotide + diphosphate  (system)
   Genes: BP3725
2. nicotinamide mononucleotide adenylyltransferase;nicotinate nucleotide adenylyltransferase;nicotinate mononucleotide adenylyltransferase;nicotinate-mononucleotide adenylyltransferase, EC 2.7.7.18
   ATP + beta-nicotinate D-ribonucleotide + H+ → nicotinate adenine dinucleotide + diphosphate  (system)
   Genes: BP2311

NAD biosynthesis I (from aspartate)
1. quinolinate phosphoribosyltransferase (decarboxylating);nicotinate-nucleotide pyrophosphorylase;quinolinate phosphoribosyl transferase (decarboxylating), EC 2.4.2.19
   2 H+ + 5-phospho-alpha-D-ribose 1-diphosphate + quinolinate → CO2 + beta-nicotinate D-ribonucleotide + diphosphate  (system)
   Genes: BP3725
2. nicotinamide mononucleotide adenylyltransferase;nicotinate nucleotide adenylyltransferase;nicotinate mononucleotide adenylyltransferase;nicotinate-mononucleotide adenylyltransferase, EC 2.7.7.18
   ATP + beta-nicotinate D-ribonucleotide + H+ → nicotinate adenine dinucleotide + diphosphate  (system)
   Genes: BP2311

Methanobacterium thermoautotrophicum biosynthetic metabolism
1. pyruvate carboxylase, EC 6.4.1.1
   ATP + hydrogencarbonate + pyruvate → ADP + oxaloacetate + H+ + phosphate  (system)
   Genes: BP0889
2. phosphoenolpyruvate carboxylase, EC 4.1.1.31
   hydrogencarbonate + phosphoenolpyruvate → oxaloacetate + phosphate  (system)
   Genes: BP0215

gentisate degradation I
1. maleylpyruvate cis-trans isomerase;maleylpyruvate isomerase, EC 5.2.1.4
   3-maleylpyruvate → 3-fumarylpyruvate  (system)
   Genes: BP1238
2. 3-fumarylpyruvate hydrolase, EC 3.7.1.20
   3-fumarylpyruvate + H2O → fumarate + H+ + pyruvate  (system)
   Genes: BP2532
   Evidence: PMID 2256782

4-aminobutanoate degradation IV
1. gamma aminobutyrate transaminase;gamma-aminobutyrate transaminase (pyruvate dependent), EC 2.6.1.96
   4-aminobutanoate + pyruvate ⇌ L-alanine + succinate semialdehyde  (system)
   Genes: BP2218 or BP2305
   Evidence: PMID 12859897, 19264755, 19470656

L-glutamate degradation IV
1. gamma aminobutyrate transaminase;gamma-aminobutyrate transaminase (pyruvate dependent), EC 2.6.1.96
   4-aminobutanoate + pyruvate ⇌ L-alanine + succinate semialdehyde  (system)
   Genes: BP2218 or BP2305
   Evidence: PMID 12859897, 19264755, 19470656
2. 4-aminobutyrate aminotransferase;gamma-aminobutyrate transaminase;4-aminobutyrate transaminase, EC 2.6.1.19
   2-oxoglutarate + 4-aminobutanoate ⇌ L-glutamate + succinate semialdehyde  (system)
   Genes: BP1977 or BP2298

2-amino-3-hydroxycyclopent-2-enone biosynthesis
1. 5-aminolevulinate-CoA ligase
   5-aminolevulinate + ATP + CoA → AMP + 5-aminolevulinyl-CoA + diphosphate  (system)
   Genes: BP0778
   Evidence: PMID 20394362

neurosporene biosynthesis
1. phytoene synthase;prephytoene diphosphate synthase;prephytoene-diphosphate synthase;prephytoene synthase
   2 geranylgeranyl diphosphate → prephytoene diphosphate + diphosphate  (system)
   Genes: BP1219
2. phytoene synthase
   prephytoene diphosphate → 15-cis-phytoene + diphosphate  (system)
   Genes: BP1219

trans-lycopene biosynthesis I (bacteria)
1. phytoene synthase
   prephytoene diphosphate → 15-cis-phytoene + diphosphate  (system)
   Genes: BP1219

trans-lycopene biosynthesis II (plants)
1. phytoene synthase;prephytoene diphosphate synthase;prephytoene-diphosphate synthase;prephytoene synthase
   2 geranylgeranyl diphosphate → prephytoene diphosphate + diphosphate  (system)
   Genes: BP1219
2. phytoene synthase
   prephytoene diphosphate → 15-cis-phytoene + diphosphate  (system)
   Genes: BP1219

di-trans,poly-cis-undecaprenyl phosphate biosynthesis
1. di-trans,poly-cis-decaprenyl diphosphate:isopentenyl-diphosphate undecaprenylcistransferase, EC 2.5.1.31
   8 isopentenyl diphosphate + (2E,6E)-farnesyl diphosphate → 8 diphosphate + di-trans,octa-cis-undecaprenyl diphosphate  (system)
   Genes: BP1423
2. undecaprenyl pyrophosphate phosphatase, EC 3.6.1.27
   di-trans,octa-cis-undecaprenyl diphosphate + H2O → di-trans,octa-cis-undecaprenyl phosphate + H+ + phosphate  (system)
   Genes: BP1904

2-O-alpha-mannosyl-D-glycerate degradation
1. glycerate 2-kinase, EC 2.7.1.165
   ATP + D-glycerate → 2-phospho-D-glycerate + ADP + H+  (system)
   Genes: BP3332

D-glucarate degradation I
1. glycerate 2-kinase, EC 2.7.1.165
   ATP + D-glycerate → 2-phospho-D-glycerate + ADP + H+  (system)
   Genes: BP3332
2. alpha-dehydro-beta-deoxy-D-glucarate aldolase, EC 4.1.2.20
   5-dehydro-4-deoxy-D-glucarate ⇌ pyruvate + tartronate semialdehyde  (system)
   Genes: BP2774

D-galactarate degradation I
1. glycerate 2-kinase, EC 2.7.1.165
   ATP + D-glycerate → 2-phospho-D-glycerate + ADP + H+  (system)
   Genes: BP3332
2. alpha-dehydro-beta-deoxy-D-glucarate aldolase, EC 4.1.2.20
   5-dehydro-4-deoxy-D-glucarate ⇌ pyruvate + tartronate semialdehyde  (system)
   Genes: BP2774

teichuronic acid biosynthesis (B. subtilis 168)
1. UDP-N-acetylglucosamine 4'-epimerase;UDP-N-acetyl-glucosamine 4-epimerase;UDP-N-acetylglucosamine C4-epimerase;UDP-N-acetylglucosamine 4-epimerase, EC 5.1.3.7
   UDP-N-acetyl-alpha-D-glucosamine ⇌ UDP-N-acetyl-alpha-D-galactosamine  (system)
   Genes: BP1630 or BP3149
2. UDP-glucose 6-dehydrogenase;UDP-glucose dehydrogenase, EC 1.1.1.22
   UDP-alpha-D-glucose + 2 NAD+ + H2O → 2 NADH + 3 H+ + UDP-alpha-D-glucuronate  (system)
   Genes: BP3728

UDP-N-acetyl-D-galactosamine biosynthesis I
1. UDP-N-acetylglucosamine 4'-epimerase;UDP-N-acetyl-glucosamine 4-epimerase;UDP-N-acetylglucosamine C4-epimerase;UDP-N-acetylglucosamine 4-epimerase, EC 5.1.3.7
   UDP-N-acetyl-alpha-D-glucosamine ⇌ UDP-N-acetyl-alpha-D-galactosamine  (system)
   Genes: BP1630 or BP3149

L-phenylalanine degradation III
1. L-phenylalanine:2-oxoglutarate aminotransferase;glutamate:phenylpyruvate aminotransferase;phenylalanine transaminase;glutamate:phenylalanine aminotransferase;tyrosine/phenylalanine aminotransferase, EC 2.6.1.57
   L-glutamate + 2-oxo-3-phenylpropanoate ⇌ 2-oxoglutarate + L-phenylalanine  (system)
   Genes: BP2858

L-phenylalanine degradation II (anaerobic)
1. L-phenylalanine:2-oxoglutarate aminotransferase;glutamate:phenylpyruvate aminotransferase;phenylalanine transaminase;glutamate:phenylalanine aminotransferase;tyrosine/phenylalanine aminotransferase, EC 2.6.1.57
   L-glutamate + 2-oxo-3-phenylpropanoate ⇌ 2-oxoglutarate + L-phenylalanine  (system)
   Genes: BP2858

homotaurine degradation
1. homotaurine:2-oxoglutarate aminotransferase
   2-oxoglutarate + homotaurine ⇌ 3-sulfopropanal + L-glutamate  (system)
   Genes: BP1977 or BP2298
   Evidence: PMID 19648235
2. NAD(P)+-dependent 3-sulfopropanal dehydrogenase
   3-sulfopropanal + NAD(P)+ + H2O → 3-sulfopropanoate + NADH-P-OR-NOP + 2 H+  (system)
   Genes: BP0757 or BP1976
   Evidence: PMID 19648235

4-aminobenzoate biosynthesis
1. 4-amino-4-deoxychorismate synthase;aminodeoxychorismate synthase, EC 2.6.1.85
   chorismate + L-glutamine ⇌ 4-amino-4-deoxychorismate + L-glutamate  (system)
   Genes: BP3241

nylon-6 oligomer degradation
1. 6-oxohexanoate dehydrogenase, EC 1.2.1.63
   6-oxohexanoate + NADP+ + H2O → adipate + NADPH + 2 H+  (system)
   Genes: BP3624

cyclohexanol degradation
1. 6-oxohexanoate dehydrogenase, EC 1.2.1.63
   6-oxohexanoate + NADP+ + H2O → adipate + NADPH + 2 H+  (system)
   Genes: BP3624
2. 6-hexanolide hydrolase
   epsilon-caprolactone + H2O → 6-hydroxyhexanoate + H+  (system)
   Genes: BP0144

trehalose biosynthesis V
1. maltooligosyl-trahalose synthase;maltooligosyl-trehalose synthase, EC 5.4.99.15
   4-{(1,4)-alpha-D-glucosyl}(n-1)-D-glucose → 1-alpha-D-{(1,4)-alpha-D-glucosyl}(n-1)-alpha-D-glucopyranoside  (system)
   Genes: BP1323

ectoine degradation
1. N2-acetyl-L-2,4-diaminobutanoate deacetylase, EC 3.5.1.125
   N2-acetyl-L-2,4-diaminobutanoate + H2O → acetate + L-2,4-diaminobutanoate  (system)
   Genes: BP2426

4-aminobutanoate degradation III
1. 4-aminobutyrate aminotransferase;gamma-aminobutyrate transaminase;4-aminobutyrate transaminase, EC 2.6.1.19
   2-oxoglutarate + 4-aminobutanoate ⇌ L-glutamate + succinate semialdehyde  (system)
   Genes: BP1977 or BP2298
2. succinate-semialdehyde dehydrogenase;NAD(P)+-dependent succinate semialdehyde dehydrogenase, EC 1.2.1.16
   NAD(P)+ + succinate semialdehyde + H2O → NADH-P-OR-NOP + 2 H+ + succinate  (system)
   Genes: BP0757 or BP1976

bis(guanylyl molybdenum cofactor) biosynthesis
1. bis(molybdenum cofactor) synthase
   molybdopterin + MoO2-molybdopterin cofactor + H+ → bis(molybdenum cofactor) + H2O  (system)
   Genes: BP1466
   Evidence: PMID 24003231
2. bis(molybdenum cofactor) guanylyltransferase, EC 2.7.7.77
   bis(molybdenum cofactor) + 2 GTP + 2 H+ → bis(guanylyl molybdopterin cofactor) + 2 diphosphate  (system)
   Genes: BP1466
   Evidence: PMID 24003231

NAD salvage pathway II
1. NMN amidohydrolase, EC 3.5.1.42
   beta-nicotinamide D-ribonucleotide + H2O → ammonium + beta-nicotinate D-ribonucleotide  (system)
   Genes: BP3489
2. nicotinamide mononucleotide adenylyltransferase;nicotinate nucleotide adenylyltransferase;nicotinate mononucleotide adenylyltransferase;nicotinate-mononucleotide adenylyltransferase, EC 2.7.7.18
   ATP + beta-nicotinate D-ribonucleotide + H+ → nicotinate adenine dinucleotide + diphosphate  (system)
   Genes: BP2311

L-homocysteine biosynthesis
1. homoserine O-acetyltransferase, EC 2.3.1.31
   acetyl-CoA + L-homoserine ⇌ CoA + O-acetyl-L-homoserine  (system)
   Genes: BP0047

pyruvate fermentation to acetate VI
1. succinyl-CoA synthetase;succinyl-CoA synthetase (ADP-forming);succinyl-CoA ligase;succinate-CoA ligase;Succinyl-CoA ligase, EC 6.2.1.5
   ATP + CoA + succinate ⇌ ADP + phosphate + succinyl-CoA  (system)
   Genes: BP2540 or BP2541

pyruvate fermentation to acetate V
1. succinyl-CoA synthetase;succinyl-CoA synthetase (ADP-forming);succinyl-CoA ligase;succinate-CoA ligase;Succinyl-CoA ligase, EC 6.2.1.5
   ATP + CoA + succinate ⇌ ADP + phosphate + succinyl-CoA  (system)
   Genes: BP2540 or BP2541
2. pyruvate dehydrogenase
   CoA + NAD+ + pyruvate → acetyl-CoA + CO2 + NADH  (system)
   Genes: BP0993 or BP1121 or BP1729

lipoate salvage II
1. lipoate adenylyl transferase;lipoate-protein ligase;lipoate-ATP adenylate transferase
   ATP + (R)-lipoate + H+ → lipoyl-adenylate + diphosphate  (system)
   Genes: BP1297

lipoate salvage I
1. lipoate adenylyl transferase;lipoate-protein ligase;lipoate-ATP adenylate transferase
   ATP + (R)-lipoate + H+ → lipoyl-adenylate + diphosphate  (system)
   Genes: BP1297
2. lipoyl-adenylate-protein ligase;lipoate-protein ligase;lipoyl-adenylate--protein ligase
   lipoyl-adenylate + 3-methylcrotonoyl-CoA-carboxylase-lysine → AMP + Lipoyl-Protein-N6-lipoyllysine + 2 H+  (system)
   Genes: BP1297

putrescine degradation II
1. gamma-glutamylputrescine oxidase
   gamma-glutamyl-L-putrescine + oxygen + H2O → ammonium + 4-(gamma-L-glutamylamino)butanal + hydrogen peroxide  (system)
   Genes: BP0543 or BP0820 or BP3109

jadomycin biosynthesis
1. UWM6 synthase
   3,5,7,9,11,13,15,17,19-nonaoxoicosanoate + 3 NADPH + oxygen + 4 H+ → CO2 + UWM6 + 3 NADP+ + 5 H2O  (system)
   Genes: BP2454

limonene degradation III (to perillate)
1. limonene hydroxylase
   (4R)-limonene + NADH + oxygen + H+ → (4R)-perillyl alcohol + NAD+ + H2O  (system)
   Genes: BP1598 or BP2004 or BP2158
   Evidence: PMID 12743755

plastoquinol-9 biosynthesis I
1. 4-hydroxyphenylpyruvate dioxygenase, EC 1.13.11.27
   oxygen + 4-hydroxyphenylpyruvate → CO2 + homogentisate  (system)
   Genes: BP3040

vitamin E biosynthesis (tocopherols)
1. 4-hydroxyphenylpyruvate dioxygenase, EC 1.13.11.27
   oxygen + 4-hydroxyphenylpyruvate → CO2 + homogentisate  (system)
   Genes: BP3040

pyruvate fermentation to (S)-acetoin
1. diacetyl reductase [(S)-acetoin forming];[(S)-acetoin forming]-diacetyl reductase, EC 1.1.1.304
   diacetyl + NADH + H+ → (S)-acetoin + NAD+  (system)
   Genes: BP1923 or BP2853
2. alpha-acetolactate synthase;(S)-2-acetolactate synthase;pyruvate:pyruvate acetaldehydetransferase (decarboxylating), EC 2.2.1.6
   H+ + 2 pyruvate → (S)-2-acetolactate + CO2  (system)
   Genes: BP0467 or BP0773 or BP0784 or BP0789 or BP0790 or BP0860 or BP1538 or BP1860 or BP3453

2'-deoxymugineic acid phytosiderophore biosynthesis
1. methionine adenosyltransferase;S-adenosylmethionine synthetase, EC 2.5.1.6
   ATP + L-methionine + H2O → diphosphate + phosphate + S-adenosyl-L-methionine  (system)
   Genes: BP3071

S-adenosyl-L-methionine biosynthesis
1. methionine adenosyltransferase;S-adenosylmethionine synthetase, EC 2.5.1.6
   ATP + L-methionine + H2O → diphosphate + phosphate + S-adenosyl-L-methionine  (system)
   Genes: BP3071

ethylene biosynthesis I (plants)
1. methionine adenosyltransferase;S-adenosylmethionine synthetase, EC 2.5.1.6
   ATP + L-methionine + H2O → diphosphate + phosphate + S-adenosyl-L-methionine  (system)
   Genes: BP3071

L-methionine degradation I (to L-homocysteine)
1. methionine adenosyltransferase;S-adenosylmethionine synthetase, EC 2.5.1.6
   ATP + L-methionine + H2O → diphosphate + phosphate + S-adenosyl-L-methionine  (system)
   Genes: BP3071
2. S-adenosylhomocysteine hydrolase, EC 3.3.1.1
   S-adenosyl-L-homocysteine + H2O ⇌ adenosine + L-homocysteine  (system)
   Genes: BP3068

ethylene glycol degradation
1. glycolaldehyde reductase, EC 1.1.1.77
   ethylene glycol + NAD+ ⇌ glycolaldehyde + NADH + H+  (system)
   Genes: BP2820

citronellol degradation
1. citronellyl-CoA dehydrogenase
   an oxidized electron carrier + citronellyll-CoA → cis-geranyl-CoA + A(H2)  (system)
   Genes: BP0640
   Evidence: PMID 20490788, 18310025

nitrate reduction V (assimilatory)
1. glutamate dehydrogenase 2 (NADP-dependent);glutamate dehydrogenase 1 (NADP-dependent);glutamate dehydrogenase (NADP-dependent);L-glutamate:NADP+ oxidoreductase (deaminating), EC 1.4.1.4
   L-glutamate + NADP+ + H2O ⇌ 2-oxoglutarate + ammonium + NADPH + H+  (system)
   Genes: BP0368 or BP1857

nitrate reduction VI (assimilatory)
1. glutamate dehydrogenase 2 (NADP-dependent);glutamate dehydrogenase 1 (NADP-dependent);glutamate dehydrogenase (NADP-dependent);L-glutamate:NADP+ oxidoreductase (deaminating), EC 1.4.1.4
   L-glutamate + NADP+ + H2O ⇌ 2-oxoglutarate + ammonium + NADPH + H+  (system)
   Genes: BP0368 or BP1857

L-glutamate biosynthesis III
1. glutamate dehydrogenase 2 (NADP-dependent);glutamate dehydrogenase 1 (NADP-dependent);glutamate dehydrogenase (NADP-dependent);L-glutamate:NADP+ oxidoreductase (deaminating), EC 1.4.1.4
   L-glutamate + NADP+ + H2O ⇌ 2-oxoglutarate + ammonium + NADPH + H+  (system)
   Genes: BP0368 or BP1857

superpathway of glyoxylate cycle and fatty acid degradation
1. malate dehydrogenase;malate dehydrogenase (NAD);malate dehydrogenase (NAD-linked), EC 1.1.1.37
   (S)-malate + NAD+ ⇌ NADH + oxaloacetate + H+  (system)
   Genes: BP2365
2. fumarase;fumarase B;fumarate hydratase;fumarase C;;fumarase A, EC 4.2.1.2
   (S)-malate ⇌ fumarate + H2O  (system)
   Genes: BP0248

pyruvate fermentation to propanoate I
1. malate dehydrogenase;malate dehydrogenase (NAD);malate dehydrogenase (NAD-linked), EC 1.1.1.37
   (S)-malate + NAD+ ⇌ NADH + oxaloacetate + H+  (system)
   Genes: BP2365
2. fumarase;fumarase B;fumarate hydratase;fumarase C;;fumarase A, EC 4.2.1.2
   (S)-malate ⇌ fumarate + H2O  (system)
   Genes: BP0248

gallate degradation II
1. 4-carboxy-4-hydroxy-2-oxoadipate aldolase;4-oxalocitramalate aldolase, EC 4.1.3.17
   2-hydroxy-4-oxobutane-1,2,4-tricarboxylate ⇌ oxaloacetate + pyruvate  (system)
   Genes: BP1186

gallate degradation I
1. 4-carboxy-4-hydroxy-2-oxoadipate aldolase;4-oxalocitramalate aldolase, EC 4.1.3.17
   2-hydroxy-4-oxobutane-1,2,4-tricarboxylate ⇌ oxaloacetate + pyruvate  (system)
   Genes: BP1186

methylgallate degradation
1. 4-carboxy-4-hydroxy-2-oxoadipate aldolase;4-oxalocitramalate aldolase, EC 4.1.3.17
   2-hydroxy-4-oxobutane-1,2,4-tricarboxylate ⇌ oxaloacetate + pyruvate  (system)
   Genes: BP1186

protocatechuate degradation I (meta-cleavage pathway)
1. 4-carboxy-4-hydroxy-2-oxoadipate aldolase;4-oxalocitramalate aldolase, EC 4.1.3.17
   2-hydroxy-4-oxobutane-1,2,4-tricarboxylate ⇌ oxaloacetate + pyruvate  (system)
   Genes: BP1186

menaquinol-8 biosynthesis
1. S-adenosylmethionine:2-demethylquinol-8 methyltransferase, EC 2.1.1.163
   demethylmenaquinol-8 + S-adenosyl-L-methionine → S-adenosyl-L-homocysteine + H+ + menaquinol-8  (system)
   Genes: BP0161

superpathway of glycolysis, pyruvate dehydrogenase, TCA, and glyoxylate bypass
1. pyruvate dehydrogenase
   CoA + NAD+ + pyruvate → acetyl-CoA + CO2 + NADH  (system)
   Genes: BP0993 or BP1121 or BP1729

pyruvate fermentation to acetate II
1. pyruvate dehydrogenase
   CoA + NAD+ + pyruvate → acetyl-CoA + CO2 + NADH  (system)
   Genes: BP0993 or BP1121 or BP1729
2. acetate kinase, EC 2.7.2.1
   acetate + ATP ⇌ acetyl phosphate + ADP  (system)
   Genes: BP0702 or BP1003

L-cysteine biosynthesis I
1. serine acetyltransferase;serine O-acetyltransferase, EC 2.3.1.30
   acetyl-CoA + L-serine → O-acetyl-L-serine + CoA  (system)
   Genes: BP1972
2. O-acetylserine (thiol) lyase;L-cysteine synthase;O-acetylserine sulfhydrylase, EC 2.5.1.47
   O-acetyl-L-serine + hydrogen sulfide ⇌ acetate + L-cysteine + H+  (system)
   Genes: BP0958

type IV lipoteichoic acid biosynthesis (S. pneumoniae)
1. D-alanine--[D-alanyl carrier protein] ligase;D-alanine--[D-alanine carrier protein] ligase
   ATP + D-alanine + ACP → AMP + D-Ala-DltC + diphosphate  (system)
   Genes: BP2987

poly(ribitol phosphate) wall teichoic acid biosynthesis I (B. subtilis)
1. D-alanine--[D-alanyl carrier protein] ligase;D-alanine--[D-alanine carrier protein] ligase
   ATP + D-alanine + ACP → AMP + D-Ala-DltC + diphosphate  (system)
   Genes: BP2987
2. UDP-N-acetylglucosaminemdashundecaprenyl-phosphate N-acetylglucosaminephosphotransferase;undecaprenyl-phosphate N-acetylglucosaminyl 1-phosphate transferase, EC 2.7.8.33
   di-trans,octa-cis-undecaprenyl phosphate + UDP-N-acetyl-alpha-D-glucosamine → N-acetyl-alpha-D-glucosaminyldiphospho-ditrans,octacis-undecaprenol + UMP  (system)
   Genes: BP3151

D-malate degradation
1. D-malate dehydrogenase (decarboxylating), EC 1.1.1.83
   (R)-malate + NAD+ → CO2 + NADH + pyruvate  (system)
   Genes: BP2291

homocysteine and cysteine interconversion
1. cystathionine beta-lyase;L-cystathione beta-lyase;cystathionine-beta-lyase
   L-cystathionine → 2-aminoprop-2-enoate + L-homocysteine + H+  (system)
   Genes: BP0112 or BP0815

docosahexaenoate biosynthesis III (6-desaturase, mammals)
1. (2E,6Z,9Z,12Z,15Z,18Z,21Z)-tetracosaheptaenoyl-CoA hydratase, EC 4.2.1.17
   (2E,6Z,9Z,12Z,15Z,18Z,21Z)-tetracosaheptaenoyl-CoA + H2O → (3S)-hydroxy-(6Z,9Z,12Z,15Z,18Z,21Z)-tetracosahexaenoyl-CoA  (system)
   Genes: BP0669
2. (3S)-hydroxy-(6Z,9Z,12Z,15Z,18Z,21Z)-tetracosahexaenoyl-CoA dehydrogenase
   (3S)-hydroxy-(6Z,9Z,12Z,15Z,18Z,21Z)-tetracosahexaenoyl-CoA + NAD+ → 3-oxo-(6Z,9Z,12Z,15Z,18Z,21Z)-tetracosahexaenoyl-CoA + NADH + H+  (system)
   Genes: BP0669
   Evidence: PMID 20558530

2,4-dichlorophenoxyacetate  degradation
1. 2,4-dichlorophenoxyacetate dioxygenase
   2-oxoglutarate + 2,4-dichlorophenoxyacetate + oxygen → 2,4-dichlorophenol + CO2 + glyoxylate + succinate  (system)
   Genes: BP1665

(4Z,7Z,10Z,13Z,16Z)-docosa-4,7,10,13,16-pentaenoate biosynthesis (6-desaturase)
1. (2E,6Z,9Z,12Z,15Z,18Z)-tetracosahexaenoyl-CoA hydratase, EC 4.2.1.17
   (2E,6Z,9Z,12Z,15Z,18Z)-tetracosahexaenoyl-CoA + H2O → (3S)-hydroxy-(6Z,9Z,12Z,15Z,18Z)-tetracosapentaenoyl-CoA  (system)
   Genes: BP0669
2. 3S-hydroxy-(6Z,9Z,12Z,15Z,18Z)-tetracosapentaenoyl-CoA dehydrogenase
   (3S)-hydroxy-(6Z,9Z,12Z,15Z,18Z)-tetracosapentaenoyl-CoA + NAD+ → 3-oxo-(6Z,9Z,12Z,15Z,18Z)-tetracosapentaenoyl-CoA + NADH + H+  (system)
   Genes: BP0669

phosalacine biosynthesis
1. phosphonoformaldehyde dehydrogenase
   phosphonoformaldehyde + NADP+ + H2O → phosphonoformate + NADPH + H+  (system)
   Genes: BP0919
   Evidence: PMID 19516340
2. demethyl-phosphinothricin N-acetyltransferase, EC 2.3.1.183
   acetyl-CoA + demethyl-L-phosphinothricin → CoA + N-acetyldemethyl-L-phosphinothricin + H+  (system)
   Genes: BP0213
   Evidence: PMID 19516340